SRR9274852.asm1 (Gibbons-Lab/2021_microbiome_course_data): Folate biosynthesis
Organism: an organism or community that the file does not name
5 reactions and 3 genes.
The model file names no subsystems; reactions are grouped by the subsystem or pathway that their identifiers have in BiGG, VMH, KEGG or MetaCyc, so a group may be only a fragment of its pathway.

1. Dihydrofolate:NAD+ oxidoreductase, EC 1.5.1.3
   Folate + H+ + NADH → 7,8-Dihydrofolate + NAD+  (cytosol)
   Genes: k141_45_17
   KEGG R02235; MetaNetX MNXR97399

2. Dihydroneopterin aldolase
   Dihydroneopterin → 2 Amino 4 hydroxy 6 hydroxymethyl 7 8 dihydropteridine + Glycolaldehyde  (cytosol)
   Genes: k141_42_10
   MetaNetX MNXR138235

3. Dihydropteroate synthase
   2 Amino 4 hydroxy 6 hydroxymethyl 7 8 dihydropteridine + 4-Aminobenzoate → Dihydropteroate + H2O  (cytosol)
   Genes: k141_42_9
   MetaNetX MNXR142732

4. 5,6,7,8-Tetrahydrofolate:NAD+ oxidoreductase, EC 1.5.1.3
   Folate + 2 H+ + 2 NADH → 2 NAD+ + 5,6,7,8-Tetrahydrofolate  (cytosol)
   Genes: k141_45_17
   KEGG R00937; MetaNetX MNXR104809

5. 5,6,7,8-Tetrahydrofolate:NADP+ oxidoreductase, EC 1.5.1.3
   Folate + 2 H+ + 2 NADPH → 2 NADP+ + 5,6,7,8-Tetrahydrofolate  (cytosol)
   Genes: k141_45_17
   KEGG R00940; MetaNetX MNXR104810